Pathway: alpha-Linolenic acid metabolism - Alteromonas sp. 76-1
KEGG pathway alte00592
Organism: Alteromonas sp. 76-1 (Prokaryotes > Bacteria > other Gammaproteobacteria > Alteromonas)
Derived from the reference map by orthology, which does not show that the pathway is active here.
Only part of this genome's gene assignments is listed here.
Class: Metabolism > Lipid metabolism

Reactions
- Phosphatidylcholine => (9Z,12Z,15Z)-Octadecatrienoic acid. Phosphatidylcholine + H2O <=> 1-Acyl-sn-glycero-3-phosphocholine + (9Z,12Z,15Z)-Octadecatrienoic acid (R07859, EC 3.1.1.4). Catalysed by TAG lipase / steryl ester hydrolase / phospholipase A2 / LPA acyltransferase: ALT761_02652.
